Cardiolipin Biosynthesis CL(14:0/i-17:0/20:0/i-21:0) (SMP0634769)

Organism: Rattus norvegicus
Category: Metabolite Pathway / Metabolic
Propagated by homology from SMP0203864

Summary:
Cardiolipin (CL) is an important component of the inner mitochondrial membrane where it constitutes about 20% of the total lipid composition. It is essential for the optimal function of numerous enzymes that are involved in mitochondrial energy metabolism (Wikipedia). Cardiolipin biosynthesis occurs mainly in the mitochondria, but there also exists an alternative synthesis route for CDP-diacylglycerol that takes place in the endoplasmic reticulum. This second route may supplement this pathway. All membrane-localized enzymes are coloured dark green in the image. First, dihydroxyacetone phosphate (or glycerone phosphate) from glycolysis is used by the cytosolic enzyme glycerol-3-phosphate dehydrogenase [NAD(+)] to synthesize sn-glycerol 3-phosphate. Second, the mitochondrial outer membrane enzyme glycerol-3-phosphate acyltransferase esterifies an acyl-group to the sn-1 position of sn-glycerol 3-phosphate to form 1-acyl-sn-glycerol 3-phosphate (lysophosphatidic acid or LPA). Third, the enzyme 1-acyl-sn-glycerol-3-phosphate acyltransferase converts LPA into phosphatidic acid (PA or 1,2-diacyl-sn-glycerol 3-phosphate) by esterifying an acyl-group to the sn-2 position of the glycerol backbone. PA is then transferred to the inner mitochondrial membrane to continue cardiolipin synthesis. Fourth, magnesium-dependent phosphatidate cytidylyltransferase catalyzes the conversion of PA into CDP-diacylglycerol. Fifth, CDP-diacylglycerol--glycerol-3-phosphate 3-phosphatidyltransferase synthesizes phosphatidylglycerophosphate (PGP). Sixth, phosphatidylglycerophosphatase and protein-tyrosine phosphatase dephosphorylates PGP to form phosphatidylglycerol (PG). Last, cardiolipin synthase catalyzes the synthesis of cardiolipin by transferring a phosphatidyl group from a second CDP-diacylglycerol to PG. It requires a divalent metal cation cofactor.

References:
PMID 15057822, PMID 22673903, PMID 15489334, PMID 15632090